Glycine, serine and threonine metabolism in Lactiplantibacillus plantarum
Subsystem of Lactobacillus plantarum strain 19.1 (Tjmoutinho/Lactobacillus), a genome-scale metabolic model of Lactiplantibacillus plantarum. It holds 21 reactions and 32 genes.
The model file names no subsystems; reactions are grouped by the subsystem or pathway that their identifiers have in BiGG, VMH, KEGG or MetaCyc, so a group may be only a fragment of its pathway.

1. ATP:L-aspartate 4-phosphotransferase (rxn00337_c), EC 2.7.2.4
   ATP + L-Aspartate <-> ADP + 4-Phospho-L-aspartate  (cytosol)
   Genes: (1590_._201_._peg_._1849 or 1590_._201_._peg_._2264) or 1590_._201_._peg_._1730

2. L-Aspartate-4-semialdehyde:NADP+ oxidoreductase (phosphorylating) (rxn01643_c), EC 1.2.1.11
   NADPH + H+ + 4-Phospho-L-aspartate -> NADP + Phosphate + L-Aspartate4-semialdehyde  (cytosol)
   Genes: 1590_._201_._peg_._1205 or 1590_._201_._peg_._1205

3. L-Homoserine:NAD+ oxidoreductase (rxn01301_c), EC 1.1.1.3
   NAD + L-Homoserine <-> NADH + H+ + L-Aspartate4-semialdehyde  (cytosol)
   Genes: (1590_._201_._peg_._1175 or 1590_._201_._peg_._1939) or (1590_._201_._peg_._1175 or 1590_._201_._peg_._1939)

4. L-Homoserine:NADP+ oxidoreductase (rxn01302_c), EC 1.1.1.3
   NADP + L-Homoserine <-> NADPH + H+ + L-Aspartate4-semialdehyde  (cytosol)
   Genes: (1590_._201_._peg_._1175 or 1590_._201_._peg_._1939) or (1590_._201_._peg_._1175 or 1590_._201_._peg_._1939)

5. ATP:(R)-glycerate 3-phosphotransferase (rxn01102_c), EC 2.7.1.31
   ATP + Glycerate <-> ADP + H+ + 3-Phosphoglycerate  (cytosol)
   Genes: 1590_._201_._peg_._3585

6. 3-Phospho-D-glycerate:NAD+ 2-oxidoreductase (rxn01101_c), EC 1.1.1.95
   NAD + 3-Phosphoglycerate <-> NADH + H+ + 3-Phosphonooxypyruvate  (cytosol)
   Genes: 1590_._201_._peg_._1389 or 1590_._201_._peg_._1634

7. 3-Phosphoserine:2-oxoglutarate aminotransferase (rxn02914_c), EC 2.6.1.52
   2-Oxoglutarate + phosphoserine <-> L-Glutamate + 3-Phosphonooxypyruvate  (cytosol)
   Genes: 1590_._201_._peg_._1633

8. D-Glycerate:NADP+ 2-oxidoreductase (rxn01013_c), EC 1.1.1.79, 1.1.1.81
   NADP + Glycerate <-> NADPH + H+ + Hydroxypyruvate  (cytosol)
   Genes: 1590_._201_._peg_._2086 or 1590_._201_._peg_._2086

9. D-Glycerate:NAD+ 2-oxidoreductase (rxn01011_c), EC 1.1.1.26, 1.1.1.29, 1.1.1.81
   NAD + Glycerate <-> NADH + H+ + Hydroxypyruvate  (cytosol)
   Genes: 1590_._201_._peg_._2086 or 1590_._201_._peg_._2086 or 1590_._201_._peg_._2086

10. ATP:L-homoserine O-phosphotransferase (rxn01300_c), EC 2.7.1.39
   ATP + L-Homoserine <-> ADP + H+ + O-Phospho-L-homoserine  (cytosol)
   Genes: 1590_._201_._peg_._1940

11. O-phospho-L-homoserine phosphate-lyase (adding water;L-threonine-forming) (rxn01069_c), EC 4.2.3.1, 4.2.99.2
   H2O + O-Phospho-L-homoserine -> Phosphate + L-Threonine  (cytosol)
   Genes: 1590_._201_._peg_._1361

12. L-Arginine:glycine amidinotransferase (rxn00404_c), EC 2.1.4.1
   Glycine + L-Arginine <-> Ornithine + Glycocyamine  (cytosol)
   Genes: 1590_._201_._peg_._1232 or 1590_._201_._peg_._493 or 1590_._201_._peg_._560

13. rxn12191 (rxn12191_c), EC 1.1.1.-, 1.1.1.1
   NADP + Choline <-> NADPH + H+ + Betaine aldehyde  (cytosol)
   Genes: 1590_._201_._peg_._1131 or 1590_._201_._peg_._1514 or 1590_._201_._peg_._2616 or 1590_._201_._peg_._2999 or 1590_._201_._peg_._58 or 1590_._201_._peg_._606

14. choline dehydrogenase (rxn10770_c), EC 1.1.1.1
   NAD + Choline <-> NADH + H+ + Betaine aldehyde  (cytosol)
   Genes: 1590_._201_._peg_._1131 or 1590_._201_._peg_._1514 or 1590_._201_._peg_._2616 or 1590_._201_._peg_._2999 or 1590_._201_._peg_._58 or 1590_._201_._peg_._606

15. L-cystathionine cysteine-lyase (deaminating; 2-oxobutanoate-forming) (rxn00742_c), EC 4.4.1.1
   H2O + Cystathionine -> NH3 + L-Cysteine + 2-Oxobutyrate  (cytosol)
   Genes: 1590_._201_._peg_._1588

16. L-serine hydro-lyase (adding hydrogen sulfide, L-cysteine-forming) (rxn05909_c), EC 4.2.1.22
   L-Serine + H+ + H2S <-> H2O + L-Cysteine  (cytosol)
   Genes: 1590_._201_._peg_._1587

17. D-serine ammonia-lyase (rxn00166_c), EC 4.3.1.18
   D-Serine -> NH3 + Pyruvate  (cytosol)
   Genes: 1590_._201_._peg_._1377

18. L-serine ammonia-lyase (rxn00165_c), EC 4.2.1.13, 4.3.1.17, 4.3.1.19
   L-Serine -> NH3 + Pyruvate  (cytosol)
   Genes: 1590_._201_._peg_._1706 and 1590_._201_._peg_._1707

19. 5,10-Methylenetetrahydrofolate:glycine hydroxymethyltransferase (rxn00692_c), EC 2.1.2.1
   H2O + Glycine + 5-10-Methylenetetrahydrofolate <-> L-Serine + Tetrahydrofolate  (cytosol)
   Genes: 1590_._201_._peg_._1787 or 1590_._201_._peg_._1788

20. L-serine hydro-lyase [adding 1-C-(indol-3-yl)glycerol 3-phosphate; L-tryptophan and glyceraldehyde-3-phosphate-forming] (rxn01964_c), EC 4.2.1.20
   L-Serine + Indoleglycerol phosphate -> H2O + L-Tryptophan + Glyceraldehyde3-phosphate  (cytosol)
   Genes: 1590_._201_._peg_._2994 and 1590_._201_._peg_._2995

21. S-aminomethyldihydrolipoylprotein:(6S)-tetrahydrofolate aminomethyltransferase (ammonia-forming) (rxn06600_c), EC 2.1.2.10
   Tetrahydrofolate + S-Aminomethyldihydrolipoylprotein -> NH3 + 5-10-Methylenetetrahydrofolate + Dihydrolipolprotein  (cytosol)
   Genes: 1590_._201_._peg_._1327